GCA_002959915.1 (dienerlab/2026_strain_course): UDP-N-acetylmuramoyl-pentapeptide biosynthesis II (lysine-containing)
Organism: an organism or community that the file does not name
12 reactions and 8 genes.

- L-Glutamate ⇌ D-Glutamate in the cytosol. glutamate racemase (EC 5.1.1.3), encoded by PPDE01000001_1_35.
- ATP + D-Glutamate + UDP-N-acetylmuramoyl-L-alanine → Phosphate + H+ + ADP + UDP-N-acetylmuramoyl-L-alanyl-D-glutamate in the cytosol. UDP-N-acetylmuramoyl-L-alanine:D-glutamate ligase(ADP-forming) (EC 6.3.2.9), encoded by PPDE01000008_1_512.
- ATP + L-Lysine + UDP-N-acetylmuramoyl-L-alanyl-D-glutamate → Phosphate + H+ + ADP + UDP-N-acetylmuramoyl-L-alanyl-D-glutamyl-L-lysine in the cytosol. UDP-N-acetylmuramoyl-L-alanyl-D-glutamate:L-lysine gamma-ligase (ADP-forming) (EC 6.3.2.7), encoded by PPDE01000008_1_515.
- ATP + Ala-Ala + UDP-N-acetylmuramoyl-L-alanyl-D-glutamyl-L-lysine → Phosphate + H+ + ADP + UDP-N-acetylmuramoyl-L-alanyl-D-glutamyl-L-lysyl-D-alanyl-D-alanine in the cytosol. UDP-N-acetylmuramoyl-L-alanyl-D-glutamyl-L-lysine:alanyl-D-alanine ligase (ADP-forming) (EC 6.3.2.10), encoded by PPDE01000008_1_514.
- ATP + L-Lysine + UDP-N-acetylmuramoyl-L-alanyl-D-glutamate → Phosphate + H+ + ADP + UDP-N-acetylmuramoyl-L-alanyl-gamma-D-glutamyl-L-lysine in the cytosol. UDP-N-acetylmuramoyl-L-alanyl-D-glutamate:L-lysine ligase (EC 6.3.2.7), encoded by PPDE01000008_1_515.
- ATP + Ala-Ala + UDP-N-acetylmuramoyl-L-alanyl-gamma-D-glutamyl-L-lysine → Phosphate + H+ + ADP + UDPMurAc(oyl-L-Ala-D-gamma-Glu-L-Lys-D-Ala-D-Ala) in the cytosol. UDP-N-acetylmuramoyl-L-alanyl-D-glutamyl-L-lysine:alanyl-D-alanine (EC 6.3.2.10), encoded by PPDE01000008_1_514.
- Phosphoenolpyruvate + UDP-N-acetylglucosamine → Phosphate + UDP-N-acetylglucosamine enolpyruvate in the cytosol. Phosphoenolpyruvate:UDP-N-acetyl-D-glucosamine 1-carboxyvinyl-transferase (EC 2.5.1.7), encoded by PPDE01000011_1_83.
- H+ + NADH + UDP-N-acetylglucosamine enolpyruvate → NAD + UDP-MurNAc in the cytosol. UDP-N-acetylmuramate:NADP+ oxidoreductase (EC 1.3.1.98), encoded by PPDE01000010_1_37.
- ATP + L-Alanine + UDP-MurNAc → Phosphate + H+ + ADP + UDP-N-acetylmuramoyl-L-alanine in the cytosol. UDP-N-acetylmuramate:L-alanine ligase (ADP-forming) (EC 6.3.2.8), encoded by PPDE01000008_1_510.
- H+ + NADPH + UDP-N-acetylglucosamine enolpyruvate → NADP + UDP-MurNAc in the cytosol. UDP-N-acetylmuramate:NADP+ oxidoreductase (EC 1.3.1.98), encoded by PPDE01000010_1_37.
- ATP + 2 D-Alanine → Phosphate + H+ + ADP + Ala-Ala in the cytosol. D-AlanineD-Alanine ligase (ADP-forming) (EC 6.3.2.4), encoded by PPDE01000008_1_509.
- ATP + Ala-Ala + UDP-N-acetylmuramoyl-L-alanyl-D-gamma-glutamyl-meso-2-6-diaminopimelate → Phosphate + H+ + ADP + UDP-N-acetylmuramoyl-L-alanyl-D-glutamyl-6-carboxy-L-lysyl-D-alanyl- D-alanine in the cytosol. UDP-N-acetylmuramoyl-L-alanyl-D-glutamyl-meso-2,6-diaminoheptanedioate:D-alanyl-D-alanine ligase(ADP-forming) (EC 6.3.2.10), encoded by PPDE01000008_1_514.